A KEGG organism pathway
Organism: Tetragenococcus halophilus YJ1 (Prokaryotes > Bacteria > Bacilli > Tetragenococcus)
The steps and any description are KEGG's general ones. This genome's genes are matched to them by orthology.

Reactions:
- 2-Hydroxy-2,4-pentadienoate => 4-Hydroxy-2-oxopentanoate. 2-Hydroxy-2,4-pentadienoate + H2O <=> 4-Hydroxy-2-oxopentanoate (R02601, EC 4.2.1.80). Catalysed by 2-keto-4-pentenoate hydratase: GLW17_09115.
- 4-Methylcatechol => 2-Hydroxy-5-methyl-cis,cis-muconic semialdehyde. 4-Methylcatechol + Oxygen <=> 2-Hydroxy-5-methyl-cis,cis-muconic semialdehyde (R05295, EC 1.13.11.2). Catalysed by catechol 2,3-dioxygenase: GLW17_06150.
- 2,3-Dihydroxytoluene => 2-Hydroxy-6-keto-2,4-heptadienoate. 2,3-Dihydroxytoluene + Oxygen <=> 2-Hydroxy-6-keto-2,4-heptadienoate (R04089, EC 1.13.11.2). Catalysed by catechol 2,3-dioxygenase: GLW17_06150.

This pathway is Xylene degradation - Tetragenococcus halophilus YJ1.
KEGG pathway tey00622
Class: Metabolism > Xenobiotics biodegradation and metabolism
